One subsystem of 1263835.4 (emmamglass/PATHGENN), a genome-scale metabolic model of Mycoplasmoides pneumoniae MAC: 7 reactions and 6 genes.
The model file names no subsystems; reactions are grouped by the subsystem or pathway that their identifiers have in BiGG, VMH, KEGG or MetaCyc, so a group may be only a fragment of its pathway.
Identifiers like lagg:B0E33_10030 are KEGG genes, often of other species, which seem to stand in for this genome's matching genes.

1. 4-Guanidinobutanamide amidohydrolase, EC 3.5.1.4
   4-Guanidinobutanamide + H2O -> 4-Guanidinobutanoate + NH3  (cytosol)
   Genes: lagg:B0E33_10030

2. ARGININE-DEIMINASE-RXN, EC 3.5.3.6
   L-Arginine + H2O -> Citrulline + NH3  (cytosol)
   Genes: mpn:MPN560 or mfm:MfeM64YM_0523 or mpm:MPNA3040

3. Carbamoyl-phosphate:L-ornithine carbamoyltransferase, EC 2.1.3.3
   Ornithine + Carbamoylphosphate -> Phosphate + H+ + Citrulline  (cytosol)
   Genes: mpb:C985_01020

4. 1-pyrroline-5-carboxylate reductase, EC 1.5.1.2
   L-Proline + NADP <-> 1-Pyrroline-5-carboxylate + NADPH + 2 H+  (cytosol)
   Genes: tphg:FUT81_06700

5. 1-pyrroline-5-carboxylate reductase, EC 1.5.1.2
   NAD + L-Proline <-> NADH + 2 H+ + 1-Pyrroline-5-carboxylate  (cytosol)
   Genes: tphg:FUT81_06700

6. HPROa, EC 1.5.1.2
   trans-4-Hydroxy-L-proline + NAD <-> 3-Hydroxy-L-1-pyrroline-5-carboxylate + NADH + 2 H+  (cytosol)
   Genes: tphg:FUT81_06700

7. L-hydroxyproline dehydrogenase (NADP), EC 1.5.1.2
   NADP + trans-4-Hydroxy-L-proline <-> NADPH + 2 H+ + 3-Hydroxy-L-1-pyrroline-5-carboxylate  (cytosol)
   Genes: tphg:FUT81_06700

Genes: lagg:B0E33_10030, mpn:MPN560, mfm:MfeM64YM_0523, mpm:MPNA3040, mpb:C985_01020, tphg:FUT81_06700

Subsystem: Arginine and proline metabolism